Cardiolipin Biosynthesis CL(18:2(9Z,12Z)/18:2(9Z,12Z)/22:5(7Z,10Z,13Z,16Z,19Z)/18:1(9Z)) (SMP0079634, PW080650)

Organism: Bos taurus
Category: Metabolic
Propagated by homology from PW030313

Steps:
1. NADH + Dihydroxyacetone phosphate + Hydrogen Ion => NAD + Glycerol 3-phosphate; catalyst: Glycerol-3-phosphate dehydrogenase [NAD(+)], cytoplasmic (GPD1)
2. Linoleoyl-CoA + Glycerol 3-phosphate => Coenzyme A + LPA(18:2(9Z,12Z)/0:0); catalyst: Dihydroxyacetone phosphate acyltransferase (GNPAT)
3. Linoleoyl-CoA + LPA(18:2(9Z,12Z)/0:0) => Coenzyme A + PA(18:2(9Z,12Z)/18:2(9Z,12Z)); catalyst: 1-acyl-sn-glycerol-3-phosphate acyltransferase delta (AGPAT4)
4. Transport: PA(18:2(9Z,12Z)/18:2(9Z,12Z)) [Mitochondrial Outer Membrane] => PA(18:2(9Z,12Z)/18:2(9Z,12Z)) [Mitochondrial Inner Membrane]
5. Cytidine triphosphate + PA(18:2(9Z,12Z)/18:2(9Z,12Z)) => CDP-DG(18:2(9Z,12Z)/18:2(9Z,12Z)) + Pyrophosphate; catalyst: Phosphatidate cytidylyltransferase 2 (CDS2); EC 2.7.7.41
6. CDP-DG(18:2(9Z,12Z)/18:2(9Z,12Z)) + Glycerol 3-phosphate => Cytidine monophosphate + PGP(18:2(9Z,12Z)/18:2(9Z,12Z)); catalyst: CDP-diacylglycerol--glycerol-3-phosphate 3-phosphatidyltransferase, mitochondrial (PGS1); EC 2.7.8.5
7. Water + PGP(18:2(9Z,12Z)/18:2(9Z,12Z)) => Phosphate + PG(18:2(9Z,12Z)/18:2(9Z,12Z)); catalyst: Protein tyrosine phosphatase, mitochondrial 1 (PTPMT1)
8. CDP-DG(22:5(7Z,10Z,13Z,16Z,19Z)/18:1(9Z)) + PG(18:2(9Z,12Z)/18:2(9Z,12Z)) => Cytidine monophosphate + CL(18:2(9Z,12Z)/18:2(9Z,12Z)/22:5(7Z,10Z,13Z,16Z,19Z)/18:1(9Z)); catalyst: CRLS1 protein (CRLS1)

Linked pathways:
Glycolysis via Dihydroxyacetone phosphate

Proteins:
Glycerol-3-phosphate dehydrogenase [NAD(+)], cytoplasmic (GPD1, Q5EA88); Phosphatidate cytidylyltransferase 2 (CDS2, A0JNC1); Dihydroxyacetone phosphate acyltransferase (GNPAT, A4IF87); CDP-diacylglycerol--glycerol-3-phosphate 3-phosphatidyltransferase, mitochondrial (PGS1, Q2KJ28); CRLS1 protein (CRLS1, A5PJS7); Protein tyrosine phosphatase, mitochondrial 1 (PTPMT1, Q2NKZ7); 1-acyl-sn-glycerol-3-phosphate acyltransferase delta (AGPAT4, Q5E9R2)

Metabolites:
CDP-DG(18:2(9Z,12Z)/18:2(9Z,12Z)); CDP-DG(22:5(7Z,10Z,13Z,16Z,19Z)/18:1(9Z)); CL(18:2(9Z,12Z)/18:2(9Z,12Z)/22:5(7Z,10Z,13Z,16Z,19Z)/18:1(9Z)); Coenzyme A; Cytidine monophosphate; Cytidine triphosphate; Dihydroxyacetone phosphate; Glycerol 3-phosphate; Hydrogen Ion; LPA(18:2(9Z,12Z)/0:0); Linoleoyl-CoA; NAD; NADH; PA(18:2(9Z,12Z)/18:2(9Z,12Z)); PG(18:2(9Z,12Z)/18:2(9Z,12Z)); PGP(18:2(9Z,12Z)/18:2(9Z,12Z)); Phosphate; Pyrophosphate; Water

Description:
Cardiolipin (CL) is an important component of the inner mitochondrial membrane where it constitutes about 20% of the total lipid composition. It is essential for the optimal function of numerous enzymes that are involved in mitochondrial energy metabolism. (Wikipedia) Cardiolipin biosynthesis occurs mainly in the mitochondria, but there also exists an alternative synthesis route for CDP-diacylglycerol that takes place in the endoplasmic reticulum. This second route may supplement this pathway. All membrane-localized enzymes are coloured dark green in the image. First, dihydroxyacetone phosphate (or glycerone phosphate) from glycolysis is used by the cytosolic enzyme glycerol-3-phosphate dehydrogenase [NAD(+)] to synthesize sn-glycerol 3-phosphate. Second, the mitochondrial outer membrane enzyme glycerol-3-phosphate acyltransferase esterifies an acyl-group to the sn-1 position of sn-glycerol 3-phosphate to form 1-acyl-sn-glycerol 3-phosphate (lysophosphatidic acid or LPA). Third, the enzyme 1-acyl-sn-glycerol-3-phosphate acyltransferase converts LPA into phosphatidic acid (PA or 1,2-diacyl-sn-glycerol 3-phosphate) by esterifying an acyl-group to the sn-2 position of the glycerol backbone. PA is then transferred to the inner mitochondrial membrane to continue cardiolipin synthesis. Fourth, magnesium-dependent phosphatidate cytidylyltransferase catalyzes the conversion of PA into CDP-diacylglycerol. Fifth, CDP-diacylglycerol--glycerol-3-phosphate 3-phosphatidyltransferase synthesizes phosphatidylglycerophosphate (PGP). Sixth, phosphatidylglycerophosphatase and protein-tyrosine phosphatase dephosphorylates PGP to form phosphatidylglycerol (PG). Last, cardiolipin synthase catalyzes the synthesis of cardiolipin by transferring a phosphatidyl group from a second CDP-diacylglycerol to PG. It requires a divalent metal cation cofactor.

References:
PMID 22409430